One subsystem of NceranaePA08_1199 (maureencarey/paradigm), a genome-scale metabolic model of an organism or community that the file does not name: 12 reactions and 12 genes.
The model file names no subsystems; reactions are grouped by the subsystem or pathway that their identifiers have in BiGG, VMH, KEGG or MetaCyc, so a group may be only a fragment of its pathway.

1. Triose-phosphate isomerase, EC 5.3.1.1
   Dihydroxyacetone phosphate → Glyceraldehyde 3-phosphate  (cytosol)
   Genes: AAJ76_1370002521-t41_1-p1 or AAJ76_1400049530-t41_1-p1
   Rhea 18586, 18588; KEGG R01015; MetaNetX MNXR104918

2. Glyceraldehyde-3-phosphate dehydrogenase, EC 1.2.1.12, 1.2.1.59
   Glyceraldehyde 3-phosphate + NAD+ + Phosphate → 3-Phospho-D-glyceroyl phosphate + H+ + NADH  (cytosol)
   Genes: AAJ76_4000112883-t41_1-p1
   Rhea 10301, 10302; KEGG R01061; MetaNetX MNXR100040

3. Diphosphoglyceromutase, EC 5.4.2.4
   3-Phospho-D-glyceroyl phosphate → 2 3 Disphospho D glycerate + H+  (cytosol)
   Genes: AAJ76_700042757-t41_1-p1
   MetaNetX MNXR97765

4. Enolase, EC 4.2.1.11
   D-Glycerate 2-phosphate → H2O + Phosphoenolpyruvate  (cytosol)
   Genes: AAJ76_4300015194-t41_1-p1
   Rhea 10167, 10164; KEGG R00658; MetaNetX MNXR97932

5. Pyruvate kinase, EC 2.7.1.40
   ADP + H+ + Phosphoenolpyruvate → ATP + Pyruvate  (cytosol)
   Genes: AAJ76_5600016640-t41_1-p1
   Rhea 18160, 18157; KEGG R00200; MetaNetX MNXR103371

6. Pyruvate dehydrogenase, EC 1.2.4.1, 1.8.1.4, 1.2.1.51, 2.3.1.12
   CoA + NAD+ + Pyruvate → Acetyl-CoA + CO2 + NADH  (cytosol)
   Genes: (AAJ76_3800023583-t41_1-p1 and AAJ76_730007221-t41_1-p1) or AAJ76_730007221-t41_1-p1
   Rhea 28042, 28044; KEGG R00209; MetaNetX MNXR102425

7. Phosphoglycerate mutase, EC 5.4.2.11, 5.4.2.12, 5.4.2.1
   D-Glycerate 2-phosphate → 3-Phospho-D-glycerate  (cytosol)
   Genes: AAJ76_700042757-t41_1-p1
   Rhea 15904, 15903; KEGG R01518; MetaNetX MNXR102547

8. Phosphoglycerate kinase, EC 2.7.2.3
   3-Phospho-D-glycerate + ATP → 3-Phospho-D-glyceroyl phosphate + ADP  (cytosol)
   Genes: AAJ76_1370002521-t41_1-p1
   Rhea 14804, 14801; KEGG R01512; MetaNetX MNXR102538

9. Alcohol dehydrogenase (ethanol, NADP), EC 1.1.1.71, 1.1.1.2
   Ethanol + NADP+ → Acetaldehyde + H+ + NADPH  (cytosol)
   Genes: AAJ76_1000167844-t41_1-p1
   KEGG R00746; MetaNetX MNXR95726

10. Glucose-1-phosphate adenylyltransferase, EC 2.7.7.27
   ATP + D-Glucose 1-phosphate + H+ → ADPglucose + Diphosphate  (cytosol)
   Genes: AAJ76_100010422-t41_1-p1
   Rhea 12122, 12123; KEGG R00948; MetaNetX MNXR100243

11. Glucose-6-phosphate isomerase, EC 5.3.1.9
   D-Glucose 6-phosphate → D-Fructose 6-phosphate  (cytosol)
   Genes: AAJ76_1200023091-t41_1-p1
   MetaNetX MNXR102535

12. Phosphofructokinase, EC 2.7.1.11
   ATP + D-Fructose 6-phosphate → ADP + D-Fructose 1,6-bisphosphate + H+  (cytosol)
   Genes: (AAJ76_400035759-t41_1-p1 and AAJ76_400035759-t41_1-p1) or AAJ76_400035759-t41_1-p1
   Rhea 16111, 16112; MetaNetX MNXR102507

Subsystem: Glycolysis / Gluconeogenesis